1807756.0 (lanl/friendlyNets): Citrate cycle (TCA cycle)
Organism: Bacteroidales bacterium H8
8 reactions and 9 genes.
The model file names no subsystems; reactions are grouped by the subsystem or pathway that their identifiers have in BiGG, VMH, KEGG or MetaCyc, so a group may be only a fragment of its pathway.

reaction | equation | compartment | EC | gene rule | PMID
rxn00248_c0: (S)-malate:NAD+ oxidoreductase | L-Malate + NAD <-> NADH + Oxaloacetate + H+ | cytosol | 1.1.1.299, 1.1.1.37 | MDA3822586.1 | -
rxn00256_c0: acetyl-CoA:oxaloacetate C-acetyltransferase (thioester-hydrolysing) | H2O + Acetyl-CoA + Oxaloacetate -> CoA + H+ + Citrate | cytosol | 2.3.3.1, 2.3.3.16, 2.3.3.3 | MDA3821017.1 or MDA3821109.1 | -
rxn00974_c0: citrate hydro-lyase (cis-aconitate-forming) | Citrate <-> H2O + cis-Aconitate | cytosol | 4.2.1.3, 4.2.1.4 | MDA3821240.1 or MDA3823252.1 | -
rxn01388_c0: isocitrate hydro-lyase (cis-aconitate-forming) | Isocitrate <-> cis-Aconitate + H2O | cytosol | 4.2.1.3 | MDA3821240.1 or MDA3823252.1 | -
rxn00285_c0: Succinate:CoA ligase (ADP-forming) | ATP + CoA + Succinate -> Succinyl-CoA + ADP + Phosphate | cytosol | 6.2.1.5 | MDA3823080.1 | -
rxn14048_c0: 2-oxoglutarate:ferredoxin oxidoreductase (decarboxylating) | CoA + 2-Oxoglutarate + 2 Oxidizedferredoxin -> CO2 + H+ + Succinyl-CoA + 2 Reducedferredoxin | cytosol | 1.2.7.3 | MDA3823817.1 or MDA3823816.1 or MDA3823816.1 | -
rxn02376_c0: 3-Carboxy-1-hydroxypropyl-ThPP:lipoamde | 3-Carboxy-1-hydroxypropyl-ThPP + Lipoamide <-> S-Succinyldihydrolipoamide + TPP | cytosol | 1.2.4.2 | MDA3821465.1 | -
rxn00441_c0: 2-Oxoglutarate:Thiamin diphosphate 2-oxidoreductase(decarboxylating | 2-Oxoglutarate + TPP + H+ -> CO2 + 3-Carboxy-1-hydroxypropyl-ThPP | cytosol | 1.2.4.2 | MDA3821465.1 | -